Transport, Outer Membrane Porin in Vibrio fischeri ES114 (part 1 of 2)
Subsystem of EMBL GEMs Vibrio fischeri ES114, a genome-scale metabolic model of Vibrio fischeri ES114. It holds 195 reactions and 8 genes.
The model file names no subsystems; reactions are grouped by the subsystem or pathway that their identifiers have in BiGG, VMH, KEGG or MetaCyc, so a group may be only a fragment of its pathway.

reaction | equation | compartment | EC | gene rule | PMID
23cAMP transport via diffusion (extracellular to periplasm) | 2',3'-Cyclic AMP [extracellular space] <=> 2',3'-Cyclic AMP [periplasm] | several | - | YP_203858.1 or YP_205178.1 or YP_206445.1 | -
23cCMP transport via diffusion (extracellular to periplasm) | 2',3'-Cyclic CMP [extracellular space] <=> 2',3'-Cyclic CMP [periplasm] | several | - | YP_203858.1 or YP_205178.1 or YP_206445.1 | -
23cGMP transport via diffusion (extracellular to periplasm) | 2',3'-Cyclic GMP [extracellular space] <=> 2',3'-Cyclic GMP [periplasm] | several | - | YP_203858.1 or YP_205178.1 or YP_206445.1 | -
23cUMP transport via diffusion (extracellular to periplasm) | 2',3'-Cyclic UMP [extracellular space] <=> 2',3'-Cyclic UMP [periplasm] | several | - | YP_203858.1 or YP_205178.1 or YP_206445.1 | -
Dihydroxyphenylacetaldehyde transport via diffusion (extracellular to periplasm) | 3,4-Dihydroxyphenylacetaldehyde [extracellular space] <=> 3,4-Dihydroxyphenylacetaldehyde [periplasm] | several | - | YP_203858.1 or YP_205178.1 or YP_206445.1 | -
3AMP transport via diffusion (extracellular to periplasm) | 3'-AMP [extracellular space] <=> 3'-AMP [periplasm] | several | - | YP_203858.1 or YP_205178.1 or YP_206445.1 | -
3CMP transport via diffusion (extracellular to periplasm) | 3'-cmp [extracellular space] <=> 3'-cmp [periplasm] | several | - | YP_203858.1 or YP_205178.1 or YP_206445.1 | -
3GMP transport via diffusion (extracellular to periplasm) | 3'-GMP [extracellular space] <=> 3'-GMP [periplasm] | several | - | YP_203858.1 or YP_205178.1 or YP_206445.1 | -
LalaDgluMdap (tripeptide) transport via diffusion (extracellular to periplasm) | L-alanine-D-glutamate-meso-2,6-diaminoheptanedioate [extracellular space] <=> L-alanine-D-glutamate-meso-2,6-diaminoheptanedioate [periplasm] | several | - | YP_203858.1 or YP_205178.1 or YP_206445.1 | -
3UMP transport via diffusion (extracellular to periplasm) | 3'-UMP [extracellular space] <=> 3'-UMP [periplasm] | several | - | YP_203858.1 or YP_205178.1 or YP_206445.1 | -
LalaDgluMdapDala (pentapeptide) transport via diffusion (extracellular to periplasm) | L-alanine-D-glutamate-meso-2,6-diaminoheptanedioate-D-alanine [extracellular space] <=> L-alanine-D-glutamate-meso-2,6-diaminoheptanedioate-D-alanine [periplasm] | several | - | YP_203858.1 or YP_205178.1 or YP_206445.1 | -
4-aminobutyrate transport via diffusion (extracellular to periplasm) | 4-Aminobutanoate [extracellular space] <=> 4-Aminobutanoate [periplasm] | several | - | YP_203858.1 or YP_205178.1 or YP_206445.1 | -
Acetaldehyde transport via diffusion (extracellular to periplasm) | Acetaldehyde [extracellular space] <=> Acetaldehyde [periplasm] | several | - | YP_203858.1 or YP_205178.1 or YP_206445.1 | -
N-acetyl-D-galactosamine 1-phosphate transport via diffusion (extracellular to periplasm) | N-Acetyl-D-galactosamine 1-phosphate [extracellular space] <=> N-Acetyl-D-galactosamine 1-phosphate [periplasm] | several | - | YP_203858.1 or YP_205178.1 or YP_206445.1 | -
N-acetyl-D-glucosamine 1-phosphate transport via diffusion (extracellular to periplasm) | N-Acetyl-D-glucosamine 1-phosphate [extracellular space] <=> N-Acetyl-D-glucosamine 1-phosphate [periplasm] | several | - | YP_203858.1 or YP_205178.1 or YP_206445.1 | -
N-Acetyl-D-glucosamine transport via diffusion (extracellular to periplasm) | N-Acetyl-D-glucosamine [extracellular space] <=> N-Acetyl-D-glucosamine [periplasm] | several | - | YP_203858.1 or YP_205178.1 or YP_206445.1 | -
N-acetylmuramate transport via diffusion (extracellular to periplasm) | N-Acetylmuramate [extracellular space] => N-Acetylmuramate [periplasm] | several | - | YP_203858.1 or YP_205178.1 or YP_206445.1 | -
O-Acetyl-L-serine transport via diffusion (extracellular to periplasm) | O-Acetyl-L-serine [extracellular space] <=> O-Acetyl-L-serine [periplasm] | several | - | YP_203858.1 or YP_205178.1 or YP_206445.1 | -
Acetate transport via diffusion (extracellular to periplasm) | Acetate [extracellular space] <=> Acetate [periplasm] | several | - | YP_203858.1 or YP_204098.1 or YP_205178.1 or YP_206445.1 or YP_206546.1 | -
Adenine transport via diffusion (extracellular to periplasm) | Adenine [extracellular space] <=> Adenine [periplasm] | several | - | YP_203858.1 or YP_205178.1 or YP_206445.1 | -
Agmatine transport via diffusion (extracellular to periplasm) | Agmatine [extracellular space] <=> Agmatine [periplasm] | several | - | YP_203858.1 or YP_205178.1 or YP_206445.1 | -
D-alanyl-D-alanine (DalaDala) transport via diffusion (extracellular to periplasm) | D-Alanyl-D-alanine [extracellular space] <=> D-Alanyl-D-alanine [periplasm] | several | - | YP_203858.1 or YP_205178.1 or YP_206445.1 | -
L-alanine transport via diffusion (extracellular to periplasm) | L-Alanine [extracellular space] <=> L-Alanine [periplasm] | several | - | YP_203858.1 or YP_205178.1 or YP_206445.1 | -
Allantoin transport via diffusion (extracellular to periplasm) | Allantoin [extracellular space] <=> Allantoin [periplasm] | several | - | YP_203858.1 or YP_206445.1 | -
AMP transport via diffusion (extracellular to periplasm) | AMP [extracellular space] <=> AMP [periplasm] | several | - | YP_203858.1 or YP_205178.1 or YP_206445.1 | -
GlcNAc-anhMurNAc transport via diffusion (extracellular to periplasm) | N-Acetyl-D-glucosamine(anhydrous)N-Acetylmuramic acid [extracellular space] <=> N-Acetyl-D-glucosamine(anhydrous)N-Acetylmuramic acid [periplasm] | several | - | YP_203858.1 or YP_205178.1 or YP_206445.1 | -
L-arabinose transport via diffusion (extracellular to periplasm) | L-Arabinose [extracellular space] <=> L-Arabinose [periplasm] | several | - | YP_203858.1 or YP_205178.1 or YP_206445.1 | -
L-arginine transport via diffusion (extracellular to periplasm) | L-Arginine [extracellular space] <=> L-Arginine [periplasm] | several | - | YP_203858.1 or YP_205178.1 or YP_206445.1 | -
L-asparagine transport via diffusion (extracellular to periplasm) | L-Asparagine [extracellular space] <=> L-Asparagine [periplasm] | several | - | YP_203858.1 or YP_205178.1 or YP_206445.1 | -
Arsenite transport via diffusion (extracellular to periplasm) | Arsenite [extracellular space] <=> Arsenite [periplasm] | several | - | YP_203858.1 or YP_205178.1 or YP_206445.1 | -
L-aspartate transport via diffusion (extracellular to periplasm) | L-Aspartate [extracellular space] <=> L-Aspartate [periplasm] | several | - | YP_203858.1 or YP_205178.1 or YP_206445.1 | -
Butyrate transport via diffusion (extracellular to periplasm) | Butyrate (n-C4:0) [extracellular space] <=> Butyrate (n-C4:0) [periplasm] | several | - | YP_203858.1 or YP_204098.1 or YP_205178.1 or YP_206445.1 or YP_206546.1 | -
Calcium (Ca+2) transport via diffusion (extracellular to periplasm) | Calcium [extracellular space] <=> Calcium [periplasm] | several | 3.6.3.8 | YP_203858.1 or YP_204098.1 or YP_205178.1 or YP_206445.1 or YP_206546.1 | -
Cadmium (Cd+2) transport via diffusion (extracellular to periplasm) | Cadmium [extracellular space] <=> Cadmium [periplasm] | several | - | YP_203858.1 or YP_204098.1 or YP_205178.1 or YP_206445.1 or YP_206546.1 | -
L-Cysteinylglycine transport via diffusion (extracellular to periplasm) | Cys-Gly [extracellular space] <=> Cys-Gly [periplasm] | several | - | YP_203858.1 or YP_205178.1 or YP_206445.1 | -
Choline transport via diffusion (extracellular to periplasm) | Choline [extracellular space] <=> Choline [periplasm] | several | - | YP_203858.1 or YP_205178.1 or YP_206445.1 | -
Chitobiose transport via diffusion (extracellular to periplasm) | N,N'-diacetylchitobiose [extracellular space] <=> N,N'-diacetylchitobiose [periplasm] | several | - | YP_203858.1 or YP_206445.1 | -
Chloride (Cl-1) transport via diffusion (extracellular to periplasm) | Chloride [extracellular space] <=> Chloride [periplasm] | several | - | YP_203858.1 or YP_204098.1 or YP_205178.1 or YP_206445.1 or YP_206546.1 | -
CMP transport via diffusion (extracellular to periplasm) | CMP [extracellular space] <=> CMP [periplasm] | several | - | YP_203858.1 or YP_205178.1 or YP_206445.1 | -
Chloramphenicol transport via diffusion (extracellular to periplasm) | Chloramphenicol [extracellular space] <=> Chloramphenicol [periplasm] | several | - | YP_203858.1 or YP_206445.1 | -
CO2 transport via diffusion (extracellular to periplasm) | CO2 [extracellular space] <=> CO2 [periplasm] | several | - | YP_203858.1 or YP_204098.1 or YP_205178.1 or YP_206445.1 or YP_206546.1 | -
Cobalt (Co+2) transport via diffusion (extracellular to periplasm) | Co2+ [extracellular space] <=> Co2+ [periplasm] | several | - | YP_203858.1 or YP_204098.1 or YP_205178.1 or YP_206445.1 or YP_206546.1 | -
L-carnitine transport via diffusion (extracellular to periplasm) | L-Carnitine [extracellular space] <=> L-Carnitine [periplasm] | several | - | YP_203858.1 or YP_205178.1 or YP_206445.1 | -
Cytosine transport via diffusion (extracellular to periplasm) | Cytosine [extracellular space] <=> Cytosine [periplasm] | several | - | YP_203858.1 or YP_205178.1 or YP_206445.1 | -
Copper (Cu+2) transport via diffusion (extracellular to periplasm) | Cu2+ [extracellular space] <=> Cu2+ [periplasm] | several | - | YP_203858.1 or YP_204098.1 or YP_205178.1 or YP_206445.1 or YP_206546.1 | -
Cyanide transport via diffusion (extracellular to periplasm) | Hydrogen cyanide [extracellular space] <=> Hydrogen cyanide [periplasm] | several | - | YP_203858.1 or YP_205178.1 or YP_206445.1 | -
L-cysteine transport via diffusion (extracellular to periplasm) | L-Cysteine [extracellular space] <=> L-Cysteine [periplasm] | several | - | YP_203858.1 or YP_205178.1 or YP_206445.1 | -
Cytidine transport via diffusion (extracellular to periplasm) | Cytidine [extracellular space] <=> Cytidine [periplasm] | several | - | YP_203858.1 or YP_205178.1 or YP_206445.1 | -
D-Alanine transport via diffusion (extracellular to periplasm) | D-Alanine [extracellular space] <=> D-Alanine [periplasm] | several | - | YP_203858.1 or YP_205178.1 or YP_206445.1 | -
DAMP transport via diffusion (extracellular to periplasm) | DAMP [extracellular space] <=> DAMP [periplasm] | several | - | YP_203858.1 or YP_205178.1 or YP_206445.1 | -
1,5-Diaminopentane transport via diffusion (extracellular to periplasm) | 1,5-Diaminopentane [extracellular space] <=> 1,5-Diaminopentane [periplasm] | several | - | YP_203858.1 or YP_205178.1 or YP_206445.1 | -
D-arabinose transport via diffusion (extracellular to periplasm) | D Arabinose [extracellular space] <=> D Arabinose [periplasm] | several | - | YP_203858.1 or YP_206445.1 | -
Decanoate transport via diffusion (extracellular to periplasm) | Decanoate (n-C10:0) [extracellular space] <=> Decanoate (n-C10:0) [periplasm] | several | - | YP_203858.1 or YP_205178.1 or YP_206445.1 | -
DCMP transport via diffusion (extracellular to periplasm) | DCMP [extracellular space] <=> DCMP [periplasm] | several | - | YP_203858.1 or YP_205178.1 or YP_206445.1 | -
2-dehydro-3-deoxy-D-gluconate transport via diffusion (extracellular to periplasm) | 2-Dehydro-3-deoxy-D-gluconate [extracellular space] <=> 2-Dehydro-3-deoxy-D-gluconate [periplasm] | several | - | YP_203858.1 or YP_205178.1 or YP_206445.1 | -
DGMP transport via diffusion (extracellular to periplasm) | DGMP [extracellular space] <=> DGMP [periplasm] | several | - | YP_203858.1 or YP_205178.1 or YP_206445.1 | -
Deoxyguanosine transport via diffusion (extracellular to periplasm) | Deoxyguanosine [extracellular space] <=> Deoxyguanosine [periplasm] | several | - | YP_203858.1 or YP_205178.1 or YP_206445.1 | -
Dihydroxyacetone transport via diffusion (extracellular to periplasm) | Dihydroxyacetone [extracellular space] <=> Dihydroxyacetone [periplasm] | several | - | YP_203858.1 or YP_205178.1 or YP_206445.1 | -
DIMP transport via diffusion (extracellular to periplasm) | DIMP [extracellular space] <=> DIMP [periplasm] | several | - | YP_203858.1 or YP_205178.1 or YP_206445.1 | -
Deoxyinosine transport via diffusion (extracellular to periplasm) | Deoxyinosine [extracellular space] <=> Deoxyinosine [periplasm] | several | - | YP_203858.1 or YP_205178.1 or YP_206445.1 | -
Dimethyl sulfoxide transport via diffusion (extracellular to periplasm) | Dimethyl sulfoxide [extracellular space] <=> Dimethyl sulfoxide [periplasm] | several | - | YP_203858.1 or YP_205178.1 or YP_206445.1 | -
Dimethyl sulfide transport via diffusion (extracellular to periplasm) | Dimethyl sulfide [extracellular space] <=> Dimethyl sulfide [periplasm] | several | - | YP_203858.1 or YP_205178.1 or YP_206445.1 | -
Dopamine transport via diffusion (extracellular to periplasm) | Dopamine [extracellular space] <=> Dopamine [periplasm] | several | - | YP_203858.1 or YP_205178.1 or YP_206445.1 | -
Doxorubicin transport via diffusion (extracellular to periplasm) | Doxorubicin [extracellular space] <=> Doxorubicin [periplasm] | several | - | YP_203858.1 or YP_206445.1 | -
DTMP transport via diffusion (extracellular to periplasm) | DTMP [extracellular space] <=> DTMP [periplasm] | several | - | YP_203858.1 or YP_205178.1 or YP_206445.1 | -
DUMP transport via diffusion (extracellular to periplasm) | DUMP [extracellular space] <=> DUMP [periplasm] | several | - | YP_203858.1 or YP_205178.1 or YP_206445.1 | -
Ethanol transport via diffusion (extracellular to periplasm) | Ethanol [extracellular space] <=> Ethanol [periplasm] | several | - | YP_203858.1 or YP_204098.1 or YP_205178.1 or YP_206445.1 or YP_206546.1 | -
Fructose 6-phosphate transport via diffusion (extracellular to periplasm) | D-Fructose 6-phosphate [extracellular space] <=> D-Fructose 6-phosphate [periplasm] | several | - | YP_203858.1 or YP_205178.1 or YP_206445.1 | -
Formaldehyde transport via diffusion (extracellular to periplasm) | Formaldehyde [extracellular space] <=> Formaldehyde [periplasm] | several | - | YP_203858.1 or YP_205178.1 or YP_206445.1 | -
Iron (II) transport via diffusion (extracellular to periplasm) | Fe2+ [extracellular space] <=> Fe2+ [periplasm] | several | - | YP_203858.1 or YP_204098.1 or YP_205178.1 or YP_206445.1 or YP_206546.1 | -
Iron (III) transport via diffusion (extracellular to periplasm) | Fe3+ [extracellular space] <=> Fe3+ [periplasm] | several | - | YP_203858.1 or YP_204098.1 or YP_205178.1 or YP_206445.1 or YP_206546.1 | -
Formamide transport via diffusion extracellular to periplasm | Formamide [extracellular space] <=> Formamide [periplasm] | several | - | YP_203858.1 or YP_206445.1 | -
Formate transport via diffusion (extracellular to periplasm) | Formate [extracellular space] <=> Formate [periplasm] | several | - | YP_203858.1 or YP_204098.1 or YP_205178.1 or YP_206445.1 or YP_206546.1 | -
D-fructose transport via diffusion (extracellular to periplasm) | D-Fructose [extracellular space] <=> D-Fructose [periplasm] | several | - | YP_203858.1 or YP_205178.1 or YP_206445.1 | -
D-fructuronate transport via diffusion (extracellular) | D-Fructuronate [extracellular space] <=> D-Fructuronate [periplasm] | several | - | YP_203858.1 or YP_205178.1 or YP_206445.1 | -
Fumarate transport via diffusion (extracellular to periplasm) | Fumarate [extracellular space] <=> Fumarate [periplasm] | several | - | YP_203858.1 or YP_205178.1 or YP_206445.1 | -
Fusidic acid transport via diffusion (extracellular to periplasm) | Fusidic acid [extracellular space] <=> Fusidic acid [periplasm] | several | - | YP_203858.1 or YP_206445.1 | -
D-glucose 1-phosphate transport via diffusion | D-Glucose 1-phosphate [extracellular space] <=> D-Glucose 1-phosphate [periplasm] | several | - | YP_203858.1 or YP_205178.1 or YP_206445.1 | -
Glycero-3-phosphocholine transport via diffusion (extracellular to periplasm) | Sn-Glycero-3-phosphocholine [extracellular space] <=> Sn-Glycero-3-phosphocholine [periplasm] | several | - | YP_203858.1 or YP_205178.1 or YP_206445.1 | -
Glycero-3-phosphoethanolamine transport via diffusion (extracellular to periplasm) | Sn-Glycero-3-phosphoethanolamine [extracellular space] <=> Sn-Glycero-3-phosphoethanolamine [periplasm] | several | - | YP_203858.1 or YP_205178.1 or YP_206445.1 | -
Glycerophoglycerol transport via diffusion (extracellular to periplasm) | Glycerophosphoglycerol [extracellular space] <=> Glycerophosphoglycerol [periplasm] | several | - | YP_203858.1 or YP_205178.1 or YP_206445.1 | -
Glycero-3-phospho-1-inositol transport via diffusion (extracellular to periplasm) | Sn-Glycero-3-phospho-1-inositol [extracellular space] <=> Sn-Glycero-3-phospho-1-inositol [periplasm] | several | - | YP_203858.1 or YP_205178.1 or YP_206445.1 | -
Glycerophosphserine transport via diffusion (extracellular to periplasm) | Glycerophosphoserine [extracellular space] <=> Glycerophosphoserine [periplasm] | several | - | YP_203858.1 or YP_205178.1 or YP_206445.1 | -
Glucose 6-phosphate transport via diffusion (extracellular to periplasm) | D-Glucose 6-phosphate [extracellular space] <=> D-Glucose 6-phosphate [periplasm] | several | - | YP_203858.1 or YP_205178.1 or YP_206445.1 | -
D-galactose 1-phosphate transport via diffusion (extracellular to periplasm) | Alpha-D-Galactose 1-phosphate [extracellular space] <=> Alpha-D-Galactose 1-phosphate [periplasm] | several | - | YP_203858.1 or YP_205178.1 or YP_206445.1 | -
Beta D-galactose transport via diffusion (extracellular to periplasm) | Beta D-Galactose [extracellular space] <=> Beta D-Galactose [periplasm] | several | - | YP_203858.1 or YP_205178.1 or YP_206445.1 | -
D-galactose transport via diffusion (extracellular to periplasm) | D-Galactose [extracellular space] <=> D-Galactose [periplasm] | several | - | YP_203858.1 or YP_205178.1 or YP_206445.1 | -
D-glucosamine 6-phosphate transport via diffusion (extracellular to periplasm) | D-Glucosamine 6-phosphate [extracellular space] <=> D-Glucosamine 6-phosphate [periplasm] | several | - | YP_203858.1 or YP_205178.1 or YP_206445.1 | -
D-gluconate transport via diffusion (extracellular to periplasm) | D-Gluconate [extracellular space] <=> D-Gluconate [periplasm] | several | - | YP_203858.1 or YP_205178.1 or YP_206445.1 | -
Glucose transport via diffusion (extracellular to periplasm) | D-Glucose [extracellular space] <=> D-Glucose [periplasm] | several | - | YP_203858.1 or YP_203992.1 or YP_205178.1 or YP_206445.1 | -
D-glucuronate 1-phosphate transport via diffusion (extracellular to periplasm) | D-Glucuronate 1-phosphate [extracellular space] <=> D-Glucuronate 1-phosphate [periplasm] | several | - | YP_203858.1 or YP_205178.1 or YP_206445.1 | -
D-glucuronat transport via diffusion (extracellular to periplasm) | D-Glucuronate [extracellular space] <=> D-Glucuronate [periplasm] | several | - | YP_203858.1 or YP_204098.1 or YP_205178.1 or YP_206445.1 or YP_206546.1 | -
L-glutamine transport via diffusion (extracellular to periplasm) | L-Glutamine [extracellular space] <=> L-Glutamine [periplasm] | several | - | YP_203858.1 or YP_205178.1 or YP_206445.1 | -
L-glutamate transport via diffusion (extracellular to periplasm) | L-Glutamate [extracellular space] <=> L-Glutamate [periplasm] | several | - | YP_203858.1 or YP_205178.1 or YP_206445.1 | -
Glyceraldehyde transport via diffusion (extracellular to periplasm) | D-Glyceraldehyde [extracellular space] <=> D-Glyceraldehyde [periplasm] | several | - | YP_203858.1 or YP_205178.1 or YP_206445.1 | -
Glycine betaine transport via diffusion (extracellular to periplasm) | Glycine betaine [extracellular space] <=> Glycine betaine [periplasm] | several | - | YP_203858.1 or YP_205178.1 or YP_206445.1 | -